One subsystem of Rectum.out.p_ctg.gfa.seq.fa.len.circular.fa.122 (ParkinsonLab/ChickenGIT_modeling), a genome-scale metabolic model of an organism or community that the file does not name: 11 reactions and 2 genes.

- Phosphate + Adenosine <-> Ribose 1-phosphate + Adenine in the cytosol. Adenosine:phosphate alpha-D-ribosyltransferase (EC 2.4.2.1), encoded by Rectum_out_p_ctg_gfa_seq_fa_len_circular_306242_305541.
- Phosphate + Deoxyadenosine <-> Adenine + deoxyribose-1-phosphate in the cytosol. Deoxyadenosine:orthophosphate ribosyltransferase (EC 2.4.2.1), encoded by Rectum_out_p_ctg_gfa_seq_fa_len_circular_306242_305541.
- Phosphate + Deoxyguanosine <-> deoxyribose-1-phosphate + Guanine in the cytosol. Deoxyguanosine:orthophosphate ribosyltransferase (EC 2.4.2.2, 2.4.2.4), encoded by Rectum_out_p_ctg_gfa_seq_fa_len_circular_1461317_1460079 or Rectum_out_p_ctg_gfa_seq_fa_len_circular_306242_305541.
- Phosphate + Guanosine <-> Ribose 1-phosphate + Guanine in the cytosol. guanosine:phosphate alpha-D-ribosyltransferase (EC 2.4.2.1), encoded by Rectum_out_p_ctg_gfa_seq_fa_len_circular_306242_305541.
- Phosphate + Inosine <-> Ribose 1-phosphate + HYXN in the cytosol. inosine:phosphate alpha-D-ribosyltransferase (EC 2.4.2.1), encoded by Rectum_out_p_ctg_gfa_seq_fa_len_circular_306242_305541.
- Phosphate + Deoxyinosine <-> deoxyribose-1-phosphate + HYXN in the cytosol. Deoxyinosine:orthophosphate ribosyltransferase (EC 2.4.2.2, 2.4.2.4), encoded by Rectum_out_p_ctg_gfa_seq_fa_len_circular_1461317_1460079 or Rectum_out_p_ctg_gfa_seq_fa_len_circular_306242_305541.
- Phosphate + Deoxyuridine <-> Uracil + deoxyribose-1-phosphate in the cytosol. deoxyuridine:orthophosphate 2-deoxy-D-ribosyltransferase (EC 2.4.2.2, 2.4.2.4), encoded by Rectum_out_p_ctg_gfa_seq_fa_len_circular_1461317_1460079 or Rectum_out_p_ctg_gfa_seq_fa_len_circular_306242_305541.
- Phosphate + Nebularine <-> Ribose 1-phosphate + Purine in the cytosol. purine-nucleoside:phosphate ribosyltransferase (EC 2.4.2.1), encoded by Rectum_out_p_ctg_gfa_seq_fa_len_circular_306242_305541.
- Phosphate + N-Ribosylnicotinamide -> H+ + Ribose 1-phosphate + Nicotinamide in the cytosol. N-Ribosylnicotinamide:orthophosphate ribosyltransferase (EC 2.4.2.1), encoded by Rectum_out_p_ctg_gfa_seq_fa_len_circular_306242_305541.
- Phosphate + Nicotinate D-ribonucleoside -> H+ + Ribose 1-phosphate + Niacin in the cytosol. Nicotinate D-ribonucleoside:orthophosphate ribosyltransferase (EC 2.4.2.1), encoded by Rectum_out_p_ctg_gfa_seq_fa_len_circular_306242_305541.
- Phosphate + Xanthosine -> Ribose 1-phosphate + XAN in the cytosol. Xanthosine:orthophosphate ribosyltransferase (EC 2.4.2.1), encoded by Rectum_out_p_ctg_gfa_seq_fa_len_circular_306242_305541.

Subsystem: guanine and guanosine salvage